One subsystem of genericHuman2 (SysBioChalmers/LiverCellMetabolismSimulation), a genome-scale metabolic model of Homo sapiens: 39 reactions and 40 genes.

- 1-pyrroline-5-carboxylate + 2 H2O + NAD+ -> glutamate + H+ + NADH in the mitochondrion. HMR_3822 (EC 1.5.1.12), encoded by ALDH4A1.
- glutamate + H2O + NAD+ -> AKG + H+ + NADH + NH3 in the mitochondrion. HMR_3802 (EC 1.4.1.3), encoded by GLUD1 or GLUD2.
- AKG + H+ + NADPH + NH3 -> glutamate + H2O + NADP+ in the mitochondrion. HMR_3804 (EC 1.4.1.3), encoded by GLUD1 or GLUD2.
- AKG + aspartate <-> glutamate + OAA in the mitochondrion. HMR_3827 (EC 2.6.1.1), encoded by GOT2.
- AKG + alanine <-> glutamate + pyruvate in the mitochondrion. HMR_4109 (EC 2.6.1.2), encoded by GPT2.
- 4-aminobutyrate + AKG <-> glutamate + succinate semialdehyde in the mitochondrion. HMR_4693 (EC 2.6.1.19), encoded by ABAT.
- H2O + NADP+ + succinate semialdehyde -> H+ + NADPH + succinate in the mitochondrion. HMR_4287 (EC 1.2.1.16), encoded by LDHA.
- H2O + NAD+ + succinate semialdehyde -> H+ + NADH + succinate in the mitochondrion. HMR_4285 (EC 1.2.1.24, 1.2.1.16), encoded by ALDH5A1 or KIAA0319.
- glutamine + pyruvate -> 2-oxoglutaramate + alanine in the mitochondrion. HMR_4197 (EC 2.6.1.15, 2.6.1.63), encoded by AADAT or KYAT3.
- 2-oxoglutaramate + H2O -> AKG + NH3 in the mitochondrion. HMR_4115 (EC 3.5.1.3), encoded by NIT2.
- 3-sulfinoalanine + AKG -> 3-sulfinylpyruvic acid + glutamate in the mitochondrion. HMR_3865 (EC 2.6.1.1, 2.6.1.7), encoded by GOT2.
- AKG + tyrosine -> 4-hydroxyphenylpyruvate + glutamate in the mitochondrion. HMR_6780 (EC 2.6.1.5, 2.6.1.57, 2.6.1.1), encoded by GOT2 or TAT.
- GSSG + H+ + NADPH -> 2 GSH + NADP+ in the mitochondrion. HMR_3870 (EC 1.8.1.7), encoded by GSR.
- 2 ATP + CO2 + H2O + NH3 -> 2 ADP + carbamoyl-phosphate + Pi in the mitochondrion. HMR_3873 (EC 6.3.4.16), encoded by CPS1.
- 2 ATP + H+ + HCO3- + NH3 -> 2 ADP + carbamoyl-phosphate + Pi in the mitochondrion. HMR_8654 (EC 6.3.4.16), encoded by CPS1.
- glutamine + H2O -> glutamate + NH3 in the mitochondrion. HMR_3892 (EC 3.5.1.2, 3.5.1.38), encoded by GLS.
- GSSG + H+ + NADPH -> 2 GSH + NADP+ in the cytosol. HMR_4118 (EC 1.8.1.7), encoded by GSR.
- 5-oxoproline + GSH -> gamma-glutamylglutathione in the cytosol. HMR_6972 (EC 2.3.2.4), encoded by GGCT or GGACT. Closed in the default model.
- CoA + N-acetyl-L-asparagine -> acetyl-CoA + asparagine in the mitochondrion. HMR_6968 (EC 2.3.1.1), encoded by NAGS. Closed in the default model.
- acetyl-CoA + aspartate -> CoA + N-acetyl-L-aspartate in the mitochondrion. HMR_8626, no gene assigned.
- asparagine + H2O -> aspartate + NH3 in the mitochondrion. HMR_3862 (EC 3.4.19.5), encoded by ASRGL1 or ASPG.
- H2O + N-acetyl-L-asparagine -> acetate + asparagine in the cytosol. HMR_6969 (EC 3.5.1.15), encoded by ASPA or ACY3. Closed in the default model.
- asparagine + H2O -> aspartate + NH3 in the cytosol. HMR_4172 (EC 3.5.1.1, 3.5.1.38), encoded by ASRGL1 or ASPG.
- aspartate + ATP + citrulline -> AMP + argininosuccinate + PPi in the cytosol. HMR_3811 (EC 6.3.4.5), encoded by ASS1.
- arginine + fumarate <-> argininosuccinate in the cytosol. HMR_3813 (EC 4.3.2.1), encoded by ASL or CRCP.
- AKG + aspartate <-> glutamate + OAA in the cytosol. HMR_3829 (EC 2.6.1.1), encoded by GOT1 or GOT1L1.
- ATP + glutamate + NH3 -> ADP + glutamine + Pi in the cytosol. HMR_3890 (EC 6.3.1.2), encoded by GLUL or LGSN or GLULP4.
- glutamine + H2O -> glutamate + NH3 in the cytosol. HMR_9802 (EC 3.5.1.2, 3.5.1.38), encoded by GLS2. Closed in the default model.
- glutamate -> 4-aminobutyrate + CO2 in the cytosol. HMR_4690 (EC 4.1.1.15), encoded by GAD1 or GAD2. Closed in the default model.
- aspartate + ATP + glutamine + H2O -> AMP + asparagine + glutamate + PPi in the cytosol. HMR_3903 (EC 6.3.5.4), encoded by ASNS.
- glutamine + pyruvate -> 2-oxoglutaramate + alanine in the cytosol. HMR_4196 (EC 2.6.1.15, 2.6.1.63), encoded by KYAT1. Closed in the default model.
- 2-oxoglutaramate + H2O -> AKG + NH3 in the cytosol. HMR_4114 (EC 3.5.1.3), encoded by NIT2.
- AKG + alanine -> glutamate + pyruvate in the cytosol. HMR_3899 (EC 2.6.1.2), encoded by GPT. Closed in the default model.
- (S)-2-aminobutanoate + AKG -> 2-oxobutyrate + glutamate in the cytosol. HMR_6970 (EC 2.6.1.2), encoded by GPT. Closed in the default model.
- D-alanine <-> alanine in the cytosol. HMR_7642, encoded by PLPBP.
- aspartate -> fumarate + NH3 in the cytosol. HMR_3831 (EC 4.3.1.1), encoded by FH.
- (S)-2-aminobutanoate + 5-oxoproline -> gamma-L-glutamyl-L-alpha-aminobutyrate in the cytosol. HMR_6971 (EC 2.3.2.4), encoded by GGCT or GGACT. Closed in the default model.
- D-aspartate + H2O + O2 -> H2O2 + NH3 + OAA in the compartment p. HMR_7641 (EC 1.4.3.1), encoded by DDO.
- H2O + N-acetyl-L-aspartate -> acetate + aspartate in the cytosol. HMR_8628 (EC 3.5.1.15), encoded by ASPA or ACY3.

Genes: GLUD1, GLUD2, ASS1, ASL, CRCP, ALDH4A1, GOT2, GOT1, GOT1L1, FH, ASRGL1, ASPG, GSR, CPS1, GLUL, LGSN, GLULP4, GLS, GLS2, GPT, ASNS, GPT2, NIT2, KYAT1, AADAT, KYAT3, LDHA, GAD1, GAD2, ABAT, TAT, NAGS, ASPA, ACY3, GGCT, GGACT, DDO, PLPBP, ALDH5A1, KIAA0319

Subsystem: Alanine, aspartate and glutamate metabolism